AGORA2 Parabacteroides merdae ATCC 43184: Propanoate metabolism
Organism: Parabacteroides merdae ATCC 43184
5 reactions and 7 genes.
Reactions are grouped by the subsystem they have in other AGORA2 strains.

- Succinyl-CoA <-> (R)-methylmalonyl-CoA(5-) in the cytoplasm. Methylmalonyl-CoA mutase (EC 5.4.99.2), encoded by 411477.4.peg.3478 and 411477.4.peg.3479. MetaNetX MNXR3604.
- (R)-methylmalonyl-CoA(5-) <-> (S)-methylmalonyl-CoA(5-) in the cytoplasm. methylmalonyl-CoA epimerase (EC 5.1.99.1), encoded by 411477.4.peg.2892. MetaNetX MNXR83385.
- 2-Oxobutanoate + CoA -> Formate + Propanoyl-CoA in the cytoplasm. 2-Oxobutanoate formate lyase (EC 2.3.1.54), encoded by 411477.4.peg.2540 or 411477.4.peg.408. MetaNetX MNXR3938.
- phosphate + Propanoyl-CoA -> CoA + Propanoyl phosphate in the cytoplasm. Phosphate acetyltransferase (EC 2.3.1.8), encoded by 411477.4.peg.555. MetaNetX MNXR4501.
- ADP + Propanoyl phosphate <-> ATP + Propionate in the cytoplasm. Propionate kinase (EC 2.7.2.1), encoded by 411477.4.peg.554. MetaNetX MNXR4375.

Genes: 411477.4.peg.2892, 411477.4.peg.3478, 411477.4.peg.3479, 411477.4.peg.2540, 411477.4.peg.408, 411477.4.peg.554, 411477.4.peg.555